One subsystem of AGORA2 Escherichia coli MP021017 10, a genome-scale metabolic model of Escherichia coli MP021017 10, version 2.01: 5 reactions and 7 genes.

1. 6-phospho-3-hexuloisomerase, EC 5.3.1.27
   D-arabino-6-Phospho-hex-3-ulose ⇌ D-Fructose 6-phosphate  (cytosol)
   Genes: WP_001397176.1 or WP_001428341.1 or ECMP02101710_RS03735

2. alpha,beta-Dihydroxyethyl-TPP:formaldehyde glycolaldehydetransferase
   alpha,beta-Dihydroxyethyl-ThDP + formaldehyde ⇌ glycerone + proton + Thiamine diphosphate  (cytosol)
   Genes: WP_001408462.1

3. D-Xylulose-5-phosphate:formaldehyde glycolaldehydetransferase
   formaldehyde + D-xylulose 5-phosphate(2-) ⇌ glycerone + Glyceraldehyde 3-phosphate  (cytosol)
   Genes: WP_001408462.1

4. formaldehyde dehydrogenase, EC 1.1.1, 1.1.1.284
   hydroxymethylglutathione + Nicotinamide adenine dinucleotide ⇌ S-formylglutathionate(1-) + proton + Nicotinamide adenine dinucleotide - reduced  (cytosol)
   Genes: WP_000842100.1 or ECMP02101710_RS20205

5. S-(hydroxymethyl)glutathione:NADP+ oxidoreductase, EC 1.1.1.284
   S-(hydroxymethyl)glutathione(1-) + Nicotinamide adenine dinucleotide phosphate ⇌ S-formylglutathionate(1-) + proton + Nicotinamide adenine dinucleotide phosphate - reduced  (cytosol)
   Genes: WP_001693813.1 or (WP_000842100.1 or ECMP02101710_RS20205)

Genes: WP_001397176.1, WP_001428341.1, ECMP02101710_RS03735, WP_001408462.1, WP_000842100.1, ECMP02101710_RS20205, WP_001693813.1

Subsystem: Methane metabolism